SRR9205796.asm1 (Gibbons-Lab/2021_microbiome_course_data): Aromatic Compound degradation
Organism: an organism or community that the file does not name
7 reactions and 4 genes.
The model file names no subsystems; reactions are grouped by the subsystem or pathway that their identifiers have in BiGG, VMH, KEGG or MetaCyc, so a group may be only a fragment of its pathway.

- ATP + Benzoate + Coenzyme A + 4 H+ => AMP + Benzoyl-CoA + Diphosphate in the cytosol. Benzoate CoA ligase (EC 6.2.1.25), encoded by k141_1_201.
- Coenzyme A + 4 H+ + O-Succinylbenzoyl-CoA <=> Benzoyl-CoA + Succinyl-CoA in the cytosol. Benzoylsuccinyl-CoA thiolase, no gene assigned.
- Benzoate + 4 H+ + Succinyl-CoA <=> Benzoyl-CoA + Succinate in the cytosol. Succinyl:benzoate CoA transferase, encoded by k141_117_34.
- 4-Hydroxybenzoate + Succinyl-CoA <=> 4 hydroxybenoyl CoA + Succinate in the cytosol. Succinyl:4-hydroxybenzoate CoA transferase, encoded by k141_117_34.
- 4-Hydroxybenzoate + ATP + Coenzyme A => 4 hydroxybenoyl CoA + AMP + Diphosphate in the cytosol. 4-hydroxybenzoate--coenzyme A ligase (EC 6.2.1.27), encoded by k141_1_201.
- Fumarate + Toluene <=> Benzylsuccinate in the cytosol. Benzylsuccinate synthase (EC 4.1.99.11), encoded by k141_81_18.
- (Hydroxymethylphenyl)succinyl-CoA + Nicotinamide adenine dinucleotide <=> H+ + Nicotinamide adenine dinucleotide - reduced + O-Succinylbenzoyl-CoA in the cytosol. 2-[hydroxy(phenyl)methyl]-succinyl-CoA dehydrogenase, encoded by k141_23_36.